Valine, leucine, and isoleucine metabolism in Escherichia coli str. K-12 substr. MG1655
Subsystem of eciML1515-isozyme (HanhanXioyoge/ECOMAP), a genome-scale metabolic model of Escherichia coli str. K-12 substr. MG1655. It holds 18 reactions and 7 genes.
The model file names no subsystems; reactions are grouped by the subsystem or pathway that their identifiers have in BiGG, VMH, KEGG or MetaCyc, so a group may be only a fragment of its pathway.

reaction | equation | compartment | EC | gene rule | PMID
2-Oxo-4-methyl-3-carboxypentanoate decarboxylation | 3-Carboxy-4-methyl-2-oxopentanoate + H+ => 4-Methyl-2-oxopentanoate + CO2 | cytosol | 1.1.1.85 | - | -
Dihydroxy-acid dehydratase (2,3-dihydroxy-3-methylbutanoate) | (R)-2,3-Dihydroxy-3-methylbutanoate + 0.138692 prot_pool => 3-Methyl-2-oxobutanoate + H2O | cytosol | 4.2.1.9 | ilvD | -
2-isopropylmalate synthase | 3-Methyl-2-oxobutanoate + Acetyl-CoA + H2O + 0.0353691 prot_pool => 3-Carboxy-3-hydroxy-4-methylpentanoate + CoA + H+ | cytosol | 2.3.3.13 | leuA | -
2-isopropylmalate hydratase (reversible) | 3-Carboxy-3-hydroxy-4-methylpentanoate + 0.000252385 prot_pool => 2-Isopropylmaleate + H2O | cytosol | 4.2.1.33 | leuD and leuC | -
3-isopropylmalate dehydratase (reversible) | 2-Isopropylmaleate + H2O + 0.000252385 prot_pool => 3-Carboxy-2-hydroxy-4-methylpentanoate | cytosol | 4.2.1.33 | leuD and leuC | -
3-isopropylmalate dehydratase | 3-Carboxy-2-hydroxy-4-methylpentanoate + 0.000252385 prot_pool => 2-Isopropylmaleate + H2O | cytosol | 4.2.1.33 | leuD and leuC | -
2-isopropylmalate hydratase | 2-Isopropylmaleate + H2O + 0.000252385 prot_pool => 3-Carboxy-3-hydroxy-4-methylpentanoate | cytosol | 4.2.1.33 | leuD and leuC | -
Valine transaminase (reversible) | 3-Methyl-2-oxobutanoate + L-Glutamate + 0.121417 prot_pool => 2-Oxoglutarate + L-Valine | cytosol | 2.6.1.42, 2.6.1.6 | ilvE | -
Isoleucine transaminase | 2-Oxoglutarate + L-Isoleucine + 0.121417 prot_pool => (S)-3-Methyl-2-oxopentanoate + L-Glutamate | cytosol | 2.6.1.42 | ilvE | -
Isoleucine transaminase (reversible) | (S)-3-Methyl-2-oxopentanoate + L-Glutamate + 0.121417 prot_pool => 2-Oxoglutarate + L-Isoleucine | cytosol | 2.6.1.42 | ilvE | -
Valine transaminase | 2-Oxoglutarate + L-Valine + 0.121417 prot_pool => 3-Methyl-2-oxobutanoate + L-Glutamate | cytosol | 2.6.1.42, 2.6.1.6 | ilvE | -
Valine-pyruvate aminotransferase | 3-Methyl-2-oxobutanoate + L-Alanine + 1.00726 prot_pool => Pyruvate + L-Valine | cytosol | 2.6.1.66 | avtA | -
Valine-pyruvate aminotransferase (reversible) | Pyruvate + L-Valine + 1.93179 prot_pool => 3-Methyl-2-oxobutanoate + L-Alanine | cytosol | 2.6.1.66 | avtA | -
Dihydroxy-acid dehydratase (2,3-dihydroxy-3-methylpentanoate) | (R)-2,3-Dihydroxy-3-methylpentanoate + 0.138692 prot_pool => (S)-3-Methyl-2-oxopentanoate + H2O | cytosol | 4.2.1.9 | ilvD | -
Ketol-acid reductoisomerase (2,3-dihydroxy-3-methylbutanoate) | (R)-2,3-Dihydroxy-3-methylbutanoate + NADP+ + 0.57766 prot_pool => (S)-2-Acetolactate + H+ + NADPH | cytosol | 1.1.1.86, 1.1.1.383 | ilvC | -
Ketol-acid reductoisomerase (2,3-dihydroxy-3-methylbutanoate) (reversible) | (S)-2-Acetolactate + H+ + NADPH + 0.57766 prot_pool => (R)-2,3-Dihydroxy-3-methylbutanoate + NADP+ | cytosol | 1.1.1.86, 1.1.1.383 | ilvC | -
Ketol-acid reductoisomerase (2-Acetolactate) | (S)-2-Aceto-2-hydroxybutanoate + H+ + NADPH + 0.57766 prot_pool => (R)-2,3-Dihydroxy-3-methylpentanoate + NADP+ | cytosol | 1.1.1.86 | ilvC | -
Ketol-acid reductoisomerase (2-Acetolactate) (reversible) | (R)-2,3-Dihydroxy-3-methylpentanoate + NADP+ + 0.57766 prot_pool => (S)-2-Aceto-2-hydroxybutanoate + H+ + NADPH | cytosol | 1.1.1.86 | ilvC | -